A KEGG organism pathway
Organism: Paenarthrobacter sp. YJN-D (Prokaryotes > Bacteria > Actinomycetota > Paenarthrobacter)
The steps and any description are KEGG's general ones. This genome's genes are matched to them by orthology.
Only part of this genome's gene assignments is listed here.

Reactions:
D-Arginine => 5-Guanidino-2-oxopentanoate. D-Arginine + Acceptor + H2O <=> 5-Guanidino-2-oxopentanoate + Ammonia + Reduced acceptor (R11018, EC 1.4.99.6). Catalysed by D-arginine dehydrogenase: HMI60_11070.
D-Arginine => D-Ornithine. D-Arginine + H2O <=> D-Ornithine + Urea (R02458, EC 3.5.3.10). Catalysed by guanidinobutyrase / D-arginase: speB (HMI60_09225), speB (HMI60_19270).
L-Arginine <=> D-Arginine (R00567, EC 5.1.1.10). Catalysed by amino-acid racemase: alr (HMI60_20055).
L-Alanine <=> D-Alanine (R00401, EC 5.1.1.1). Catalysed by alanine racemase: alr (HMI60_09950), alr (HMI60_13975).
D-Alanine => D-Alanyl-D-alanine. ATP + 2 D-Alanine <=> ADP + Orthophosphate + D-Alanyl-D-alanine (R01150, EC 6.3.2.4). Catalysed by D-alanine-D-alanine ligase: HMI60_04840.
L-Glutamine <=> D-Glutamine (R00579, EC 5.1.1.10). Catalysed by amino-acid racemase: alr.
D-Glutamine => D-Glutamate. D-Glutamine + H2O <=> D-Glutamate + Ammonia (R01579, EC 3.5.1.2). Catalysed by glutaminase: HMI60_15000; phosphoribosylformylglycinamidine synthase subunit PurQ / glutaminase: purQ (HMI60_06975).
D-Glutamate => UDP-N-acetylmuramoyl-L-alanyl-D-glutamate. ATP + UDP-N-acetylmuramoyl-L-alanine + D-Glutamate <=> ADP + Orthophosphate + UDP-N-acetylmuramoyl-L-alanyl-D-glutamate (R02783, EC 6.3.2.9). Catalysed by UDP-N-acetylmuramoylalanine--D-glutamate ligase: HMI60_01195.
L-Glutamate <=> D-Glutamate (R00260, EC 5.1.1.3). Catalysed by glutamate racemase: HMI60_12370.
L-Serine <=> D-Serine (R00589, EC 5.1.1.10). Catalysed by amino-acid racemase: alr.
L-Ornithine <=> D-Ornithine (R00672, EC 5.1.1.10). Catalysed by amino-acid racemase: alr.
L-Cysteine <=> D-Cysteine (R00903, EC 5.1.1.10). Catalysed by amino-acid racemase: alr.
LL-2,6-Diaminoheptanedioate <=> meso-2,6-Diaminoheptanedioate (R02735, EC 5.1.1.7). Catalysed by diaminopimelate epimerase: HMI60_11765.
meso-2,6-Diaminoheptanedioate => L-Lysine. meso-2,6-Diaminoheptanedioate <=> L-Lysine + CO2 (R00451, EC 4.1.1.20). Catalysed by diaminopimelate decarboxylase: lysA (HMI60_12580).
L-Lysine <=> D-Lysine (R00460, EC 5.1.1.10). Catalysed by amino-acid racemase: alr.

Name of this pathway: D-Amino acid metabolism - Paenarthrobacter sp. YJN-D
KEGG pathway payn00470
Class: Metabolism > Metabolism of other amino acids
